Reactions with no subsystem in Bacillus infantis NRRL B-14911 (part 1 of 2)
Subsystem of KBase model GCF_000473245.1, a genome-scale metabolic model of Bacillus infantis NRRL B-14911. It holds 266 reactions and 250 genes.

reaction | equation | compartment | EC | gene rule | PMID
palmitoyl-lipoteichoic acid synthesis (n=24), linked, glucose substituted | 24 UDP-glucose + Palmitoyllipoteichoic acid (n=24), linked, unsubstituted <-> 24 UDP + Palmitoyllipoteichoic acid (n=24), linked, glucose substituted | cytosol | 2.4.1.52 | N288_RS21710 | -
FACOAL160(ISO) | ATP + CoA + fa6 -> PPi + AMP + fa6coa | cytosol | 6.2.1.3 | N288_RS06560 and N288_RS11545 and N288_RS10810 and N288_RS07280 and N288_RS18005 and N288_RS06710 | -
isohexadecanoyl-1-acylglycerol-3-phosphate O-acyltransferase | fa6coa + 1-isohexadecanoyl-sn-glycerol 3-phosphate -> CoA + H+ + 1,2-diisohexadecanoyl-sn-glycerol 3-phosphate | cytosol | 2.3.1.51 | N288_RS12005 and N288_RS15880 | -
isohexadecanoyl-phosphatidate cytidylyltransferase | CTP + 1,2-diisohexadecanoyl-sn-glycerol 3-phosphate <-> PPi + H+ + CDP-1,2-diisohexadecanoylglycerol | cytosol | 2.7.7.41 | N288_RS09230 | -
isohexadecanoyl-CDPdiacylglycerol-serine O-phosphatidyltransferase | L-Serine + CDP-1,2-diisohexadecanoylglycerol -> CMP + 2 H+ + Diisohexadecanoylphosphatidylserine | cytosol | 2.7.8.8 | N288_RS17250 and N288_RS03380 | -
isohexadecanoyl-phosphatidylserine decarboxylase | 2 H+ + Diisohexadecanoylphosphatidylserine <-> CO2 + Diisohexadecanoylphosphatidylethanolamine | cytosol | 4.1.1.65 | N288_RS17245 | -
isohexadecanoyl-CDPdiacylglycerol:sn-glycerol-3-phosphate 3-phosphatidyltransferase | Glycerol-3-phosphate + CDP-1,2-diisohexadecanoylglycerol <-> CMP + Diisohexadecanoylphosphatidylglycerophosphate | cytosol | 2.7.8.5 | N288_RS09435 | -
isohexadecanoyl-Diacylglycerol kinase | ATP + 1,2-Diisohexadecanoyl-sn-glycerol <-> ADP + 1,2-diisohexadecanoyl-sn-glycerol 3-phosphate | cytosol | 2.7.1.107 | N288_RS17040 | -
isohexadecanoyl-glycerol-3-phosphate O-acyltransferase | Glycerol-3-phosphate + fa6coa -> CoA + 1-isohexadecanoyl-sn-glycerol 3-phosphate | cytosol | 2.3.1.15 | N288_RS10970 and N288_RS14190 and N288_RS01785 and N288_RS08835 | -
14-methyl-pentadecanoyl-ACP:[acyl-carrier-protein] transferase | CoA + 2 H+ + 14-methyl-pentadecanoyl-ACP <-> fa6coa + ACP | cytosol | 2.3.1.0 | N288_RS08840 | -
[Acyl-carrier-protein] acetyltransferase | CoA + Myristoyl-ACP <-> Myristoyl-CoA + ACP | cytosol | - | N288_RS08840 | -
myristoyl-glycerol-3-phosphate O-acyltransferase | Glycerol-3-phosphate + Myristoyl-CoA -> CoA + 1-tetradecanoyl-sn-glycerol 3-phosphate | cytosol | 2.3.1.15 | N288_RS10970 and N288_RS14190 and N288_RS01785 and N288_RS08835 | -
myristoyl-1-acylglycerol-3-phosphate O-acyltransferase | H+ + Myristoyl-CoA + 1-tetradecanoyl-sn-glycerol 3-phosphate -> CoA + 1,2-ditetradecanoyl-sn-glycerol 3-phosphate | cytosol | 2.3.1.51 | N288_RS12005 and N288_RS15880 | -
stearyl-ACP:[acyl-carrier-protein] transferase | CoA + H+ + Octodecanoyl-ACP <-> strcoa + ACP | cytosol | 2.3.1.3 | N288_RS08840 | -
stearoyl-1-acylglycerol-3-phosphate O-acyltransferase | H+ + strcoa + 1-octadecanoyl-sn-glycerol 3-phosphate -> CoA + 1,2-dioctadecanoyl-sn-glycerol 3-phosphate | cytosol | 2.3.1.51 | N288_RS12005 and N288_RS15880 | -
13-methyl-tetra-decanoyl-ACP:[acyl-carrier-protein] transferase | CoA + 2 H+ + 13-methyl-tetra-decanoyl-ACP <-> fa3coa + ACP | cytosol | 2.3.1.0 | N288_RS08840 | -
isopentadecanoyl-glycerol-3-phosphate O-acyltransferase | Glycerol-3-phosphate + fa3coa -> CoA + 1-isopentadecanoyl-sn-glycerol 3-phosphate | cytosol | 2.3.1.15 | N288_RS10970 and N288_RS01785 and N288_RS14190 and N288_RS08835 | -
isopentadecanoyl-1-acylglycerol-3-phosphate O-acyltransferase | fa3coa + 1-isopentadecanoyl-sn-glycerol 3-phosphate -> CoA + H+ + 1,2-diisopentadecanoyl-sn-glycerol 3-phosphate | cytosol | 2.3.1.51 | N288_RS12005 and N288_RS15880 | -
isopentadecanoyl-Diacylglycerol kinase | ATP + 1,2-Diisopentadecanoyl-sn-glycerol <-> ADP + 1,2-diisopentadecanoyl-sn-glycerol 3-phosphate | cytosol | 2.7.1.107 | N288_RS17040 | -
isopentadecanoyl-phosphatidate cytidylyltransferase | CTP + 1,2-diisopentadecanoyl-sn-glycerol 3-phosphate <-> PPi + H+ + CDP-1,2-diisopentadecanoylglycerol | cytosol | 2.7.7.41 | N288_RS09230 | -
isopentadecanoyl-CDPdiacylglycerol:sn-glycerol-3-phosphate 3-phosphatidyltransferase | Glycerol-3-phosphate + CDP-1,2-diisopentadecanoylglycerol <-> CMP + Diisopentadecanoylphosphatidylglycerophosphate | cytosol | 2.7.8.5 | N288_RS09435 | -
isopentadecanoyl-CDPdiacylglycerol-serine O-phosphatidyltransferase | L-Serine + CDP-1,2-diisopentadecanoylglycerol -> CMP + 2 H+ + Diisopentadecanoylphosphatidylserine | cytosol | 2.7.8.8 | N288_RS17250 and N288_RS03380 | -
isopentadecanoyl-phosphatidylserine decarboxylase | 2 H+ + Diisopentadecanoylphosphatidylserine <-> CO2 + Diisopentadecanoylphosphatidylethanolamine | cytosol | 4.1.1.65 | N288_RS17245 | -
2-methylbutanoyl-CoA:[acyl-carrier-protein] transferase | 2-Methylbutyryl-CoA + ACP <-> CoA + H+ + 2-methylbutyryl-ACP | cytosol | 2.3.1.0 | N288_RS08840 | -
4-methyl-3-oxo-hexanoyl-ACP:malonyl-[acyl-carrier-protein] C-acyltransferase (decarboxylating) | Malonyl-acyl-carrierprotein- + 2-methylbutyryl-ACP -> CO2 + ACP + 4-methyl-3-oxo-hexanoyl-ACP | cytosol | 2.3.1.0 | N288_RS07040 and N288_RS07045 | -
2-methylpropionyl-CoA:[acyl-carrier-protein] transferase | Isobutyryl-CoA + ACP <-> CoA + H+ + isobutyryl-ACP | cytosol | 2.3.1.0 | N288_RS08840 | -
2-methylpropionyl-ACP:malonyl-[acyl-carrier-protein] C-acyltransferase (decarboxylating) | Malonyl-acyl-carrierprotein- + isobutyryl-ACP -> CO2 + ACP + 4-methyl-3-oxo-pentanoyl-ACP | cytosol | 2.3.1.0 | N288_RS07040 and N288_RS07045 | -
14-methyl-hexa-decanoyl-ACP:[acyl-carrier-protein] transferase | CoA + 2 H+ + 14-methyl-hexa-decanoyl-ACP <-> fa12coa + ACP | cytosol | 2.3.1.0 | N288_RS08840 | -
anteisoheptadecanoyl-1-acylglycerol-3-phosphate O-acyltransferase | fa12coa + 1-anteisoheptadecanoyl-sn-glycerol 3-phosphate -> CoA + H+ + 1,2-dianteisoheptadecanoyl-sn-glycerol 3-phosphate | cytosol | 2.3.1.51 | N288_RS12005 and N288_RS15880 | -
anteisoheptadecanoyl-Diacylglycerol kinase | ATP + 1,2-Dianteisoheptadecanoyl-sn-glycerol <-> ADP + 1,2-dianteisoheptadecanoyl-sn-glycerol 3-phosphate | cytosol | 2.7.1.107 | N288_RS17040 | -
anteisoheptadecanoyl-phosphatidate cytidylyltransferase | CTP + 1,2-dianteisoheptadecanoyl-sn-glycerol 3-phosphate <-> PPi + H+ + CDP-1,2-dianteisoheptadecanoylglycerol | cytosol | 2.7.7.41 | N288_RS09230 | -
anteisoheptadecanoyl-CDPdiacylglycerol-serine O-phosphatidyltransferase | L-Serine + CDP-1,2-dianteisoheptadecanoylglycerol -> CMP + 2 H+ + Dianteisoheptadecanoylphosphatidylserine | cytosol | 2.7.8.8 | N288_RS17250 and N288_RS03380 | -
anteisoheptadecanoyl-phosphatidylserine decarboxylase | 2 H+ + Dianteisoheptadecanoylphosphatidylserine <-> CO2 + Dianteisoheptadecanoylphosphatidylethanolamine | cytosol | 4.1.1.65 | N288_RS17245 | -
GramPositiveBiomass auto biomass | 41.2914 ATP + 0.00793966 NAD + 0.00793966 NADP + 0.00793966 CoA + 0.00793966 FAD + 0.00793966 Pyridoxal phosphate + 0.00793966 S-Adenosyl-L-methionine + 0.261005 L-Glutamate + 0.00793966 Heme + 0.00793966 Mn2+ + 0.409331 Glycine + 0.00793966 Zn2+ + 0.267561 L-Alanine + 0.0424026 GTP + 0.323695 L-Lysine + 0.148326 L-Aspartate + 0.00793966 GSH + 0.00793966 Sulfate + 0.193398 L-Arginine + 0.0261242 CTP + 0.261005 L-Glutamine + 0.216753 L-Serine + 0.00793966 TPP + 0.00793966 Cu2+ + 0.113498 L-Methionine + 0.0282247 UTP + 0.00793966 Ca2+ + 0.0544956 L-Tryptophan + 0.176189 L-Phenylalanine + 41.257 H+ + 0.11104 L-Tyrosine + 0.056954 L-Cysteine + 0.00793966 Tetrahydrofolate + 0.00793966 Cl- + 0.34746 L-Leucine + 0.0145122 dATP + 0.00793966 Putrescine + 0.0819482 L-Histidine + 0.161028 L-Proline + 0.148326 L-Asparagine + 0.00793966 Co2+ + 0.307716 L-Valine + 0.186842 L-Threonine + 0.00793966 Calomide + 0.00793966 10-Formyltetrahydrofolate + 0.00793966 K+ + 0.00793966 Riboflavin + 0.0123623 dGTP + 0.00793966 Mg + 0.00793966 Spermidine + 0.270429 L-Isoleucine + 0.00793966 5-Methyltetrahydrofolate + 0.0123623 dCTP + 0.0145122 TTP + 0.00793966 Siroheme + 0.00180606 Bactoprenyl diphosphate + 0.00793966 Fe2+ + 0.00793966 fe3 + 0.00180606 tcam + 0.00793966 ACP + 0.00793966 2-Demethylmenaquinone 8 + 0.00793966 Menaquinone 8 + 0.00858713 phosphatidylethanolamine dioctadecanoyl + 0.00858713 Phosphatidylglycerol dioctadecanoyl + 0.00793966 Ubiquinone-8 + 0.00180606 Peptidoglycan polymer (n subunits) + 0.00180606 glycerol teichoic acid (n=45), linked, unsubstituted + 0.00180606 glycerol teichoic acid (n=45), linked, D-ala substituted + 0.00180606 glycerol teichoic acid (n=45), linked, glucose substituted + 0.00858713 Diisoheptadecanoylphosphatidylethanolamine + 0.00858713 Dianteisoheptadecanoylphosphatidylethanolamine + 0.00858713 Diisoheptadecanoylphosphatidylglycerol + 0.00858713 Dianteisoheptadecanoylphosphatidylglycerol + 0.00180606 Stearoyllipoteichoic acid (n=24), linked, unsubstituted + 0.00180606 Isoheptadecanoyllipoteichoic acid (n=24), linked, unsubstituted + 0.00180606 Anteisoheptadecanoyllipoteichoic acid (n=24), linked, unsubstituted + 0.00180606 Stearoyllipoteichoic acid (n=24), linked, glucose substituted + 0.00180606 Isoheptadecanoyllipoteichoic acid (n=24), linked, glucose substituted + 0.00180606 Anteisoheptadecanoyllipoteichoic acid (n=24), linked, glucose substituted + 0.00180606 Stearoyllipoteichoic acid (n=24), linked, N-acetyl-D-glucosamine + 0.00180606 Isoheptadecanoyllipoteichoic acid (n=24), linked, N-acetyl-D-glucosamine + 0.00180606 Anteisoheptadecanoyllipoteichoic acid (n=24), linked, N-acetyl-D-glucosamine + 0.00180606 Stearoyllipoteichoic acid (n=24), linked, D-alanine substituted + 0.00180606 Isoheptadecanoyllipoteichoic acid (n=24), linked, D-alanine substituted + 0.00180606 Anteisoheptadecanoyllipoteichoic acid (n=24), linked, D-alanine substituted + 0.00858713 Stearoylcardiolipin (B. subtilis) + 0.00858713 Isoheptadecanoylcardiolipin (B. subtilis) + 0.00858713 Anteisoheptadecanoylcardiolipin (B. subtilis) + Protein biosynthesis + DNA replication + RNA transcription -> 45.354 H2O + 41.257 ADP + 41.2491 Phosphate + 0.184895 PPi + 0.00793966 Dimethylbenzimidazole + 0.00793966 Cobinamide + Biomass + 0.00793966 apo-ACP + 0.00722423 Peptidoglycan polymer (n-1 subunits) | cytosol | - | - | -
Peptidoglycan subunit synthesis | Undecaprenyl-diphospho-N-acetylmuramoyl--N-acetylglucosamine-L-ala-D-glu-meso-2-6-diaminopimeloyl-D-ala-D-ala + Peptidoglycan polymer (n-1 subunits) <-> Bactoprenyl diphosphate + Peptidoglycan polymer (n subunits) | cytosol | - | N288_RS15605 and N288_RS11290 and N288_RS22310 and N288_RS18460 and N288_RS06095 and N288_RS19265 | -
Teichoic acid (glucose substituted) export | Prenol-45n teichoic acid-glucose substituted + Peptidoglycan polymer (n-1 subunits) -> H+ + Undecaprenylphosphate + glycerol teichoic acid (n=45), linked, glucose substituted | cytosol | 3.6.3.40 | - | -
Teichoic acid (unsubstituted) export | Prenol-45n teichoic acid + Peptidoglycan polymer (n-1 subunits) -> H+ + Undecaprenylphosphate + glycerol teichoic acid (n=45), linked, unsubstituted | cytosol | 3.6.3.40 | - | -
Teichoic acid (D-alanine substituted) export | Prenol-45n teichoic acid-alanine substituted + Peptidoglycan polymer (n-1 subunits) -> H+ + Undecaprenylphosphate + glycerol teichoic acid (n=45), linked, D-ala substituted | cytosol | 3.6.3.40 | - | -
anteisoheptadecanoyl-CDPdiacylglycerol:sn-glycerol-3-phosphate 3-phosphatidyltransferase | Glycerol-3-phosphate + CDP-1,2-dianteisoheptadecanoylglycerol <-> CMP + Dianteisoheptadecanoylphosphatidylglycerophosphate | cytosol | 2.7.8.5 | N288_RS09435 | -
anteisoheptadecanoyl-Phosphatidylglycerophosphate phosphohydrolase | H2O + Dianteisoheptadecanoylphosphatidylglycerophosphate -> Phosphate + H+ + Dianteisoheptadecanoylphosphatidylglycerol | cytosol | 3.1.3.27 | - | -
anteisoheptadecanoyl-cardiolipin synthase | 2 Dianteisoheptadecanoylphosphatidylglycerol <-> Glycerol + Anteisoheptadecanoylcardiolipin (B. subtilis) | cytosol | - | N288_RS22270 and N288_RS18900 and N288_RS06460 and N288_RS07145 | -
stearoyl-cardiolipin synthase | 2 Phosphatidylglycerol dioctadecanoyl <-> Glycerol + Stearoylcardiolipin (B. subtilis) | cytosol | - | N288_RS22270 and N288_RS18900 and N288_RS06460 and N288_RS07145 | -
isoheptadecanoyl-cardiolipin synthase | 2 Diisoheptadecanoylphosphatidylglycerol <-> Glycerol + Isoheptadecanoylcardiolipin (B. subtilis) | cytosol | - | N288_RS22270 and N288_RS18900 and N288_RS06460 and N288_RS07145 | -
myristoyl-cardiolipin synthase | 2 Phosphatidylglycerol ditetradecanoyl <-> Glycerol + Myristoylcardiolipin (B. subtilis) | cytosol | - | N288_RS22270 and N288_RS18900 and N288_RS06460 and N288_RS07145 | -
isohexadecanoyl-cardiolipin synthase | 2 Diisohexadecanoylphosphatidylglycerol <-> Glycerol + Isohexadecanoylcardiolipin (B. subtilis) | cytosol | - | N288_RS22270 and N288_RS18900 and N288_RS06460 and N288_RS07145 | -
isopentadecanoyl-cardiolipin synthase | 2 Diisopentadecanoylphosphatidylglycerol <-> Glycerol + Isopentadecanoylcardiolipin (B. subtilis) | cytosol | - | N288_RS22270 and N288_RS18900 and N288_RS06460 and N288_RS07145 | -
palmitoyl-cardiolipin synthase | 2 Phosphatidylglycerol dihexadecanoyl <-> Glycerol + Palmitoylcardiolipin (B. subtilis) | cytosol | - | N288_RS22270 and N288_RS18900 and N288_RS06460 and N288_RS07145 | -
isotetradecanoyl-cardiolipin synthase | 2 Diisotetradecanoylphosphatidylglycerol <-> Glycerol + Isotetradecanoylcardiolipin (B. subtilis) | cytosol | - | N288_RS22270 and N288_RS18900 and N288_RS06460 and N288_RS07145 | -
anteisopentadecanoyl-cardiolipin synthase | 2 Dianteisopentadecanoylphosphatidylglycerol <-> Glycerol + Anteisopentadecanoylcardiolipin (B. subtilis) | cytosol | - | N288_RS22270 and N288_RS18900 and N288_RS06460 and N288_RS07145 | -
anteisoheptadecanoyl-glycerol-3-phosphate O-acyltransferase | Glycerol-3-phosphate + fa12coa -> CoA + 1-anteisoheptadecanoyl-sn-glycerol 3-phosphate | cytosol | 2.3.1.15 | N288_RS10970 and N288_RS01785 and N288_RS14190 and N288_RS08835 | -
12-methyl-tetra-decanoyl-ACP:[acyl-carrier-protein] transferase | CoA + 2 H+ + 12-methyl-tetra-decanoyl-ACP <-> fa4coa + ACP | cytosol | 2.3.1.0 | N288_RS08840 | -
anteisopentadecanoyl-glycerol-3-phosphate O-acyltransferase | Glycerol-3-phosphate + fa4coa -> CoA + 1-anteisopentadecanoyl-sn-glycerol 3-phosphate | cytosol | 2.3.1.15 | N288_RS10970 and N288_RS14190 and N288_RS01785 and N288_RS08835 | -
anteisopentadecanoyl-1-acylglycerol-3-phosphate O-acyltransferase | fa4coa + 1-anteisopentadecanoyl-sn-glycerol 3-phosphate -> CoA + H+ + 1,2-dianteisopentadecanoyl-sn-glycerol 3-phosphate | cytosol | 2.3.1.51 | N288_RS12005 and N288_RS15880 | -
anteisopentadecanoyl-phosphatidate cytidylyltransferase | CTP + 1,2-dianteisopentadecanoyl-sn-glycerol 3-phosphate <-> PPi + H+ + CDP-1,2-dianteisopentadecanoylglycerol | cytosol | 2.7.7.41 | N288_RS09230 | -
anteisopentadecanoyl-CDPdiacylglycerol-serine O-phosphatidyltransferase | L-Serine + CDP-1,2-dianteisopentadecanoylglycerol -> CMP + 2 H+ + Dianteisopentadecanoylphosphatidylserine | cytosol | 2.7.8.8 | N288_RS17250 and N288_RS03380 | -
anteisopentadecanoyl-phosphatidylserine decarboxylase | 2 H+ + Dianteisopentadecanoylphosphatidylserine <-> CO2 + Dianteisopentadecanoylphosphatidylethanolamine | cytosol | 4.1.1.65 | N288_RS17245 | -
anteisopentadecanoyl-CDPdiacylglycerol:sn-glycerol-3-phosphate 3-phosphatidyltransferase | Glycerol-3-phosphate + CDP-1,2-dianteisopentadecanoylglycerol <-> CMP + Dianteisopentadecanoylphosphatidylglycerophosphate | cytosol | 2.7.8.5 | N288_RS09435 | -
anteisopentadecanoyl-Diacylglycerol kinase | ATP + 1,2-Dianteisopentadecanoyl-sn-glycerol <-> ADP + 1,2-dianteisopentadecanoyl-sn-glycerol 3-phosphate | cytosol | 2.7.1.107 | N288_RS17040 | -
12-methyl-tridecanoyl-ACP:[acyl-carrier-protein] transferase | CoA + 2 H+ + 12-methyl-tridecanoyl-ACP <-> fa1coa + ACP | cytosol | 2.3.1.0 | N288_RS08840 | -
isotetradecanoyl-1-acylglycerol-3-phosphate O-acyltransferase | fa1coa + 1-isotetradecanoyl-sn-glycerol 3-phosphate -> CoA + H+ + 1,2-diisotetradecanoyl-sn-glycerol 3-phosphate | cytosol | 2.3.1.51 | N288_RS12005 and N288_RS15880 | -
isotetradecanoyl-phosphatidate cytidylyltransferase | CTP + 1,2-diisotetradecanoyl-sn-glycerol 3-phosphate <-> PPi + H+ + CDP-1,2-diisotetradecanoylglycerol | cytosol | 2.7.7.41 | N288_RS09230 | -
isotetradecanoyl-CDPdiacylglycerol-serine O-phosphatidyltransferase | L-Serine + CDP-1,2-diisotetradecanoylglycerol -> CMP + 2 H+ + Diisotetradecanoylphosphatidylserine | cytosol | 2.7.8.8 | N288_RS17250 and N288_RS03380 | -
isotetradecanoyl-phosphatidylserine decarboxylase | 2 H+ + Diisotetradecanoylphosphatidylserine <-> CO2 + Diisotetradecanoylphosphatidylethanolamine | cytosol | 4.1.1.65 | N288_RS17245 | -
isotetradecanoyl-CDPdiacylglycerol:sn-glycerol-3-phosphate 3-phosphatidyltransferase | Glycerol-3-phosphate + CDP-1,2-diisotetradecanoylglycerol <-> CMP + Diisotetradecanoylphosphatidylglycerophosphate | cytosol | 2.7.8.5 | N288_RS09435 | -
isotetradecanoyl-Diacylglycerol kinase | ATP + 1,2-Diisotetradecanoyl-sn-glycerol <-> ADP + 1,2-diisotetradecanoyl-sn-glycerol 3-phosphate | cytosol | 2.7.1.107 | N288_RS17040 | -
isotetradecanoyl-glycerol-3-phosphate O-acyltransferase | Glycerol-3-phosphate + fa1coa -> CoA + 1-isotetradecanoyl-sn-glycerol 3-phosphate | cytosol | 2.3.1.15 | N288_RS10970 and N288_RS14190 and N288_RS01785 and N288_RS08835 | -
15-methyl-hexa-decanoyl-ACP:[acyl-carrier-protein] transferase | CoA + 2 H+ + 15-methyl-hexa-decanoyl-ACP <-> fa11coa + ACP | cytosol | 2.3.1.0 | N288_RS08840 | -
isoheptadecanoyl-glycerol-3-phosphate O-acyltransferase | Glycerol-3-phosphate + fa11coa -> CoA + 1-isoheptadecanoyl-sn-glycerol 3-phosphate | cytosol | 2.3.1.15 | N288_RS10970 and N288_RS14190 and N288_RS01785 and N288_RS08835 | -
isoheptadecanoyl-1-acylglycerol-3-phosphate O-acyltransferase | fa11coa + 1-isoheptadecanoyl-sn-glycerol 3-phosphate -> CoA + H+ + 1,2-diisoheptadecanoyl-sn-glycerol 3-phosphate | cytosol | 2.3.1.51 | N288_RS12005 and N288_RS15880 | -
isoheptadecanoyl-Diacylglycerol kinase | ATP + 1,2-Diisoheptadecanoyl-sn-glycerol <-> ADP + 1,2-diisoheptadecanoyl-sn-glycerol 3-phosphate | cytosol | 2.7.1.107 | N288_RS17040 | -
isoheptadecanoyl-phosphatidate cytidylyltransferase | CTP + 1,2-diisoheptadecanoyl-sn-glycerol 3-phosphate <-> PPi + H+ + CDP-1,2-diisoheptadecanoylglycerol | cytosol | 2.7.7.41 | N288_RS09230 | -
isoheptadecanoyl-CDPdiacylglycerol-serine O-phosphatidyltransferase | L-Serine + CDP-1,2-diisoheptadecanoylglycerol -> CMP + 2 H+ + Diisoheptadecanoylphosphatidylserine | cytosol | 2.7.8.8 | N288_RS17250 and N288_RS03380 | -
isoheptadecanoyl-phosphatidylserine decarboxylase | 2 H+ + Diisoheptadecanoylphosphatidylserine <-> CO2 + Diisoheptadecanoylphosphatidylethanolamine | cytosol | 4.1.1.65 | N288_RS17245 | -
isoheptadecanoyl-CDPdiacylglycerol:sn-glycerol-3-phosphate 3-phosphatidyltransferase | Glycerol-3-phosphate + CDP-1,2-diisoheptadecanoylglycerol <-> CMP + Diisoheptadecanoylphosphatidylglycerophosphate | cytosol | 2.7.8.5 | N288_RS09435 | -
isoheptadecanoyl-Phosphatidylglycerophosphate phosphohydrolase | H2O + Diisoheptadecanoylphosphatidylglycerophosphate -> Phosphate + H+ + Diisoheptadecanoylphosphatidylglycerol | cytosol | 3.1.3.27 | - | -
3-methylbutanoyl-CoA:[acyl-carrier-protein] transferase | Isovaleryl-CoA + ACP <-> CoA + H+ + isovaleryl-ACP | cytosol | 2.3.1.0 | N288_RS08840 | -
3-methylbutanoyl-ACP:malonyl-[acyl-carrier-protein] C-acyltransferase (decarboxylating) | Malonyl-acyl-carrierprotein- + isovaleryl-ACP -> CO2 + ACP + 5-methyl-3-oxo-hexanoyl-ACP | cytosol | 2.3.1.0 | N288_RS07040 and N288_RS07045 | -
5-methyl-3-oxo-hexanoyl-ACP:NADP+ oxidoreductase | NADPH + H+ + 5-methyl-3-oxo-hexanoyl-ACP <-> NADP + 5-methyl-3-hydroxy-hexanoyl-ACP | cytosol | 1.1.1.0 | N288_RS19865 and N288_RS13705 and N288_RS14860 and N288_RS09415 and N288_RS08845 and N288_RS06695 and N288_RS07920 and N288_RS12915 and N288_RS22830 and N288_RS21120 and N288_RS07275 and N288_RS22945 and N288_RS07960 and N288_RS12085 and N288_RS19165 | -
5-methyl-3-hydroxy-hexanoyl-ACP hydro-lyase | 5-methyl-3-hydroxy-hexanoyl-ACP -> H2O + 5-methyl-trans-hex-2-enoyl-ACP | cytosol | 4.2.1.0 | - | -
5-methyl-trans-hex-2-enoyl-ACP:NADP+ oxidoreductase (A-specific) | NADPH + H+ + 5-methyl-trans-hex-2-enoyl-ACP -> NADP + 5-methyl-hexanoyl-ACP | cytosol | 1.3.1.0 | N288_RS05315 | -
5-methyl-hexanoyl-ACP:malonyl-[acyl-carrier-protein] C-acyltransferase (decarboxylating) | Malonyl-acyl-carrierprotein- + 5-methyl-hexanoyl-ACP -> CO2 + ACP + 7-methyl-3-oxo-octanoyl-ACP | cytosol | 2.3.1.0 | N288_RS07040 and N288_RS07045 | -
7-methyl-3-oxo-octanoyl-ACP:NADP+ oxidoreductase | NADPH + H+ + 7-methyl-3-oxo-octanoyl-ACP <-> NADP + 7-methyl-3-hydroxy-octanoyl-ACP | cytosol | 1.1.1.0 | N288_RS19865 and N288_RS13705 and N288_RS14860 and N288_RS09415 and N288_RS08845 and N288_RS06695 and N288_RS07920 and N288_RS12915 and N288_RS21120 and N288_RS22830 and N288_RS07275 and N288_RS22945 and N288_RS07960 and N288_RS12085 and N288_RS19165 | -
7-methyl-3-hydroxy-octanoyl-ACP hydro-lyase | 7-methyl-3-hydroxy-octanoyl-ACP -> H2O + 7-methyl-trans-oct-2-enoyl-ACP | cytosol | 4.2.1.0 | - | -
7-methyl-trans-oct-2-enoyl-ACP:NAD+ oxidoreductase (A-specific) | NADH + H+ + 7-methyl-trans-oct-2-enoyl-ACP -> NAD + 7-methyl-octanoyl-ACP | cytosol | 1.3.1.0 | N288_RS07220 | -
7-methyl-octanoyl-ACP:malonyl-[acyl-carrier-protein] C-acyltransferase (decarboxylating) | Malonyl-acyl-carrierprotein- + 7-methyl-octanoyl-ACP -> CO2 + ACP + 9-methyl-3-oxo-decanoyl-ACP | cytosol | 2.3.1.0 | N288_RS07040 and N288_RS07045 | -
9-methyl-3-oxo-decanoyl-ACP:NADP+ oxidoreductase | NADPH + H+ + 9-methyl-3-oxo-decanoyl-ACP <-> NADP + 9-methyl-3-hydroxy-decanoyl-ACP | cytosol | 1.1.1.0 | N288_RS19865 and N288_RS13705 and N288_RS14860 and N288_RS09415 and N288_RS08845 and N288_RS06695 and N288_RS07920 and N288_RS22830 and N288_RS12915 and N288_RS21120 and N288_RS07275 and N288_RS22945 and N288_RS07960 and N288_RS12085 and N288_RS19165 | -
9-methyl-3-hydroxy-decanoyl-ACP hydro-lyase | 9-methyl-3-hydroxy-decanoyl-ACP -> H2O + 9-methyl-trans-dec-2-enoyl-ACP | cytosol | 4.2.1.0 | - | -
9-methyl-trans-dec-2-enoyl-ACP:NAD+ oxidoreductase (A-specific) | NADH + H+ + 9-methyl-trans-dec-2-enoyl-ACP -> NAD + 9-methyl-decanoyl-ACP | cytosol | 1.3.1.0 | N288_RS07220 | -
9-methyl-decanoyl-ACP:malonyl-[acyl-carrier-protein] C-acyltransferase (decarboxylating) | Malonyl-acyl-carrierprotein- + 9-methyl-decanoyl-ACP -> CO2 + ACP + 11-methyl-3-oxo-dodecanoyl-ACP | cytosol | 2.3.1.0 | N288_RS07040 and N288_RS07045 | -
11-methyl-3-oxo-dodecanoyl-ACP:NADP+ oxidoreductase | NADPH + H+ + 11-methyl-3-oxo-dodecanoyl-ACP <-> NADP + 11-methyl-3-hydroxy-dodecanoyl-ACP | cytosol | 1.1.1.0 | N288_RS19165 and N288_RS19865 and N288_RS13705 and N288_RS09415 and N288_RS08845 and N288_RS06695 and N288_RS07920 and N288_RS12915 and N288_RS22945 and N288_RS21120 and N288_RS07275 and N288_RS22830 and N288_RS07960 and N288_RS12085 and N288_RS14860 | -
11-methyl-3-hydroxy-dodecanoyl-ACP hydro-lyase | 11-methyl-3-hydroxy-dodecanoyl-ACP -> H2O + 11-methyl-trans-dodec-2-enoyl-ACP | cytosol | 4.2.1.0 | - | -
11-methyl-trans-dodec-2-enoyl-ACP:NAD+ oxidoreductase (A-specific) | NADH + H+ + 11-methyl-trans-dodec-2-enoyl-ACP -> NAD + 11-methyl-dodecanoyl-ACP | cytosol | 1.3.1.0 | N288_RS07220 | -
11-methyl-dodecanoyl-ACP:malonyl-[acyl-carrier-protein] C-acyltransferase (decarboxylating) | Malonyl-acyl-carrierprotein- + 11-methyl-dodecanoyl-ACP -> CO2 + ACP + 13-methyl-3-oxo-tetra-decanoyl-ACP | cytosol | 2.3.1.0 | N288_RS07040 and N288_RS07045 | -
13-methyl-3-oxo-tetra-decanoyl-ACP:NADP+ oxidoreductase | NADPH + H+ + 13-methyl-3-oxo-tetra-decanoyl-ACP <-> NADP + 13-methyl-3-hydroxy-tetra-decanoyl-ACP | cytosol | 1.1.1.0 | N288_RS19165 and N288_RS19865 and N288_RS13705 and N288_RS09415 and N288_RS08845 and N288_RS06695 and N288_RS07920 and N288_RS12915 and N288_RS22945 and N288_RS22830 and N288_RS07275 and N288_RS21120 and N288_RS07960 and N288_RS12085 and N288_RS14860 | -
13-methyl-3-hydroxy-tetra-decanoyl-ACP hydro-lyase | 13-methyl-3-hydroxy-tetra-decanoyl-ACP -> H2O + 13-methyl-trans-tetra-dec-2-enoyl-ACP | cytosol | 4.2.1.0 | - | -
13-methyl-trans-tetra-dec-2-enoyl-ACP:NAD+ oxidoreductase (A-specific) | NADH + H+ + 13-methyl-trans-tetra-dec-2-enoyl-ACP -> NAD + 13-methyl-tetra-decanoyl-ACP | cytosol | 1.3.1.0 | N288_RS07220 | -
13-methyl-tetra-decanoyl-ACP:malonyl-[acyl-carrier-protein] C-acyltransferase (decarboxylating) | Malonyl-acyl-carrierprotein- + 13-methyl-tetra-decanoyl-ACP -> CO2 + ACP + 15-methyl-3-oxo-hexa-decanoyl-ACP | cytosol | 2.3.1.0 | N288_RS07040 and N288_RS07045 | -
15-methyl-3-oxo-hexa-decanoyl-ACP:NADP+ oxidoreductase | NADPH + H+ + 15-methyl-3-oxo-hexa-decanoyl-ACP <-> NADP + 15-methyl-3-hydroxy-hexa-decanoyl-ACP | cytosol | 1.1.1.0 | N288_RS19165 and N288_RS19865 and N288_RS13705 and N288_RS09415 and N288_RS08845 and N288_RS06695 and N288_RS07920 and N288_RS22830 and N288_RS22945 and N288_RS21120 and N288_RS12915 and N288_RS07275 and N288_RS07960 and N288_RS12085 and N288_RS14860 | -
15-methyl-3-hydroxy-hexa-decanoyl-ACP hydro-lyase | 15-methyl-3-hydroxy-hexa-decanoyl-ACP -> H2O + 15-methyl-trans-hexa-dec-2-enoyl-ACP | cytosol | 4.2.1.0 | - | -
15-methyl-trans-hexa-dec-2-enoyl-ACP:NADP+ oxidoreductase (A-specific) | NADPH + H+ + 15-methyl-trans-hexa-dec-2-enoyl-ACP -> NADP + 15-methyl-hexa-decanoyl-ACP | cytosol | 1.3.1.0 | N288_RS05315 | -
15-methyl-trans-hexa-dec-2-enoyl-ACP:NAD+ oxidoreductase (A-specific) | NADH + H+ + 15-methyl-trans-hexa-dec-2-enoyl-ACP -> NAD + 15-methyl-hexa-decanoyl-ACP | cytosol | 1.3.1.0 | N288_RS07220 | -
13-methyl-trans-tetra-dec-2-enoyl-ACP:NADP+ oxidoreductase (A-specific) | NADPH + H+ + 13-methyl-trans-tetra-dec-2-enoyl-ACP -> NADP + 13-methyl-tetra-decanoyl-ACP | cytosol | 1.3.1.0 | N288_RS05315 | -
11-methyl-trans-dodec-2-enoyl-ACP:NADP+ oxidoreductase (A-specific) | NADPH + H+ + 11-methyl-trans-dodec-2-enoyl-ACP -> NADP + 11-methyl-dodecanoyl-ACP | cytosol | 1.3.1.0 | N288_RS05315 | -
9-methyl-trans-dec-2-enoyl-ACP:NADP+ oxidoreductase (A-specific) | NADPH + H+ + 9-methyl-trans-dec-2-enoyl-ACP -> NADP + 9-methyl-decanoyl-ACP | cytosol | 1.3.1.0 | N288_RS05315 | -
7-methyl-trans-oct-2-enoyl-ACP:NADP+ oxidoreductase (A-specific) | NADPH + H+ + 7-methyl-trans-oct-2-enoyl-ACP -> NADP + 7-methyl-octanoyl-ACP | cytosol | 1.3.1.0 | N288_RS05315 | -
5-methyl-trans-hex-2-enoyl-ACP:NAD+ oxidoreductase (A-specific) | NADH + H+ + 5-methyl-trans-hex-2-enoyl-ACP -> NAD + 5-methyl-hexanoyl-ACP | cytosol | 1.3.1.0 | N288_RS07220 | -
4-methyl-3-oxo-pentanoyl-ACP:NADP+ oxidoreductase | NADPH + H+ + 4-methyl-3-oxo-pentanoyl-ACP <-> NADP + 4-methyl-3-hydroxy-pentanoyl-ACP | cytosol | 1.1.1.0 | N288_RS19165 and N288_RS19865 and N288_RS13705 and N288_RS09415 and N288_RS08845 and N288_RS06695 and N288_RS07920 and N288_RS22830 and N288_RS22945 and N288_RS21120 and N288_RS07275 and N288_RS12915 and N288_RS07960 and N288_RS12085 and N288_RS14860 | -
4-methyl-3-oxo-hexanoyl-ACP:NADP+ oxidoreductase | NADPH + H+ + 4-methyl-3-oxo-hexanoyl-ACP <-> NADP + 4-methyl-3-hydroxy-hexanoyl-ACP | cytosol | 1.1.1.0 | N288_RS19865 and N288_RS13705 and N288_RS14860 and N288_RS09415 and N288_RS08845 and N288_RS06695 and N288_RS07920 and N288_RS12915 and N288_RS22830 and N288_RS21120 and N288_RS07275 and N288_RS22945 and N288_RS07960 and N288_RS12085 and N288_RS19165 | -
4-methyl-3-hydroxy-hexanoyl-ACP hydro-lyase | 4-methyl-3-hydroxy-hexanoyl-ACP -> H2O + 4-methyl-trans-hex-2-enoyl-ACP | cytosol | 4.2.1.0 | - | -
4-methyl-trans-hex-2-enoyl-ACP:NADP+ oxidoreductase (A-specific) | NADPH + H+ + 4-methyl-trans-hex-2-enoyl-ACP -> NADP + 4-methyl-hexanoyl-ACP | cytosol | 1.3.1.0 | N288_RS05315 | -
4-methyl-hexanoyl-ACP:malonyl-[acyl-carrier-protein] C-acyltransferase (decarboxylating) | Malonyl-acyl-carrierprotein- + 4-methyl-hexanoyl-ACP -> CO2 + ACP + 6-methyl-3-oxo-octanoyl-ACP | cytosol | 2.3.1.0 | N288_RS07040 and N288_RS07045 | -
6-methyl-3-oxo-octanoyl-ACP:NADP+ oxidoreductase | NADPH + H+ + 6-methyl-3-oxo-octanoyl-ACP <-> NADP + 6-methyl-3-hydroxy-octanoyl-ACP | cytosol | 1.1.1.0 | N288_RS19165 and N288_RS19865 and N288_RS13705 and N288_RS09415 and N288_RS08845 and N288_RS06695 and N288_RS07920 and N288_RS22830 and N288_RS22945 and N288_RS21120 and N288_RS07275 and N288_RS12915 and N288_RS07960 and N288_RS12085 and N288_RS14860 | -
6-methyl-3-hydroxy-octanoyl-ACP hydro-lyase | 6-methyl-3-hydroxy-octanoyl-ACP -> H2O + 6-methyl-trans-oct-2-enoyl-ACP | cytosol | 4.2.1.0 | - | -
6-methyl-trans-oct-2-enoyl-ACP:NAD+ oxidoreductase (A-specific) | NADH + H+ + 6-methyl-trans-oct-2-enoyl-ACP -> NAD + 6-methyl-octanoyl-ACP | cytosol | 1.3.1.0 | N288_RS07220 | -
6-methyl-octanoyl-ACP:malonyl-[acyl-carrier-protein] C-acyltransferase (decarboxylating) | Malonyl-acyl-carrierprotein- + 6-methyl-octanoyl-ACP -> CO2 + ACP + 8-methyl-3-oxo-decanoyl-ACP | cytosol | 2.3.1.0 | N288_RS07040 and N288_RS07045 | -
8-methyl-3-oxo-decanoyl-ACP:NADP+ oxidoreductase | NADPH + H+ + 8-methyl-3-oxo-decanoyl-ACP <-> NADP + 8-methyl-3-hydroxy-decanoyl-ACP | cytosol | 1.1.1.0 | N288_RS19165 and N288_RS19865 and N288_RS13705 and N288_RS09415 and N288_RS08845 and N288_RS06695 and N288_RS07920 and N288_RS22830 and N288_RS22945 and N288_RS21120 and N288_RS12915 and N288_RS07275 and N288_RS07960 and N288_RS12085 and N288_RS14860 | -
8-methyl-3-hydroxy-decanoyl-ACP hydro-lyase | 8-methyl-3-hydroxy-decanoyl-ACP -> H2O + 8-methyl-trans-dec-2-enoyl-ACP | cytosol | 4.2.1.0 | - | -
8-methyl-trans-dec-2-enoyl-ACP:NAD+ oxidoreductase (A-specific) | NADH + H+ + 8-methyl-trans-dec-2-enoyl-ACP -> NAD + 8-methyl-decanoyl-ACP | cytosol | 1.3.1.0 | N288_RS07220 | -
8-methyl-decanoyl-ACP:malonyl-[acyl-carrier-protein] C-acyltransferase (decarboxylating) | Malonyl-acyl-carrierprotein- + 8-methyl-decanoyl-ACP -> CO2 + ACP + 10-methyl-3-oxo-dodecanoyl-ACP | cytosol | 2.3.1.0 | N288_RS07040 and N288_RS07045 | -
10-methyl-3-oxo-dodecanoyl-ACP:NADP+ oxidoreductase | NADPH + H+ + 10-methyl-3-oxo-dodecanoyl-ACP <-> NADP + 10-methyl-3-hydroxy-dodecanoyl-ACP | cytosol | 1.1.1.0 | N288_RS19865 and N288_RS13705 and N288_RS14860 and N288_RS09415 and N288_RS08845 and N288_RS06695 and N288_RS07920 and N288_RS22830 and N288_RS21120 and N288_RS12915 and N288_RS07275 and N288_RS22945 and N288_RS07960 and N288_RS12085 and N288_RS19165 | -
10-methyl-3-hydroxy-dodecanoyl-ACP hydro-lyase | 10-methyl-3-hydroxy-dodecanoyl-ACP -> H2O + 10-methyl-trans-dodec-2-enoyl-ACP | cytosol | 4.2.1.0 | - | -
10-methyl-trans-dodec-2-enoyl-ACP:NADP+ oxidoreductase (A-specific) | NADPH + H+ + 10-methyl-trans-dodec-2-enoyl-ACP -> NADP + 10-methyl-dodecanoyl-ACP | cytosol | 1.3.1.0 | N288_RS05315 | -
10-methyl-dodecanoyl-ACP:malonyl-[acyl-carrier-protein] C-acyltransferase (decarboxylating) | Malonyl-acyl-carrierprotein- + 10-methyl-dodecanoyl-ACP -> CO2 + ACP + 12-methyl-3-oxo-tetra-decanoyl-ACP | cytosol | 2.3.1.0 | N288_RS07040 and N288_RS07045 | -
12-methyl-3-oxo-tetra-decanoyl-ACP:NADP+ oxidoreductase | NADPH + H+ + 12-methyl-3-oxo-tetra-decanoyl-ACP <-> NADP + 12-methyl-3-hydroxy-tetra-decanoyl-ACP | cytosol | 1.1.1.0 | N288_RS19165 and N288_RS19865 and N288_RS13705 and N288_RS09415 and N288_RS08845 and N288_RS06695 and N288_RS07920 and N288_RS22830 and N288_RS22945 and N288_RS21120 and N288_RS12915 and N288_RS07275 and N288_RS07960 and N288_RS12085 and N288_RS14860 | -
12-methyl-3-hydroxy-tetra-decanoyl-ACP hydro-lyase | 12-methyl-3-hydroxy-tetra-decanoyl-ACP -> H2O + 12-methyl-trans-tetra-dec-2-enoyl-ACP | cytosol | 4.2.1.0 | - | -